One subsystem of 37734.92 (emmamglass/PATHGENN), a genome-scale metabolic model of Enterococcus casseliflavus: 12 reactions and 21 genes.
The model file names no subsystems; reactions are grouped by the subsystem or pathway that their identifiers have in BiGG, VMH, KEGG or MetaCyc, so a group may be only a fragment of its pathway.
Identifiers like lacy:A4V08_35160 are KEGG genes, often of other species, which seem to stand in for this genome's matching genes.

1. N-Succinyl-LL-2,6-diaminoheptanedioate amidohydrolase, EC 3.5.1.18
   N-Succinyl-L-2,6-diaminopimelate + H2O <-> Succinate + LL-2,6-Diaminopimelate  (cytosol)
   Genes: lacy:A4V08_35160 or stc:str1127 or ecas:ECBG_01596 or gah:GAH_00031

2. N6-Acetyl-LL-2,6-diaminoheptanedioate amidohydrolase, EC 3.5.1.47
   N-acetyl-LL-2,6-diaminopimelate + H2O <-> LL-2,6-Diaminopimelate + Acetate  (cytosol)
   Genes: cdf:CD630_32210

3. DAPE, EC 5.1.1.7
   LL-2,6-Diaminopimelate <-> meso-2,6-Diaminopimelate  (cytosol)
   Genes: ega:AL523_01660

4. DAP-decarboxylase, EC 4.1.1.20
   meso-2,6-Diaminopimelate + H+ -> CO2 + L-Lysine  (cytosol)
   Genes: ecas:ECBG_02557 or odi:ODI_R2449 or caer:CSV91_01285

5. Udp-N-Acetylmuramoyl-L-Alanyl-D-Glutamate:(L)-Meso-2,6-Diaminoheptanedioate Gamma-Ligase (Adp-Forming), EC 6.3.2.13
   ATP + meso-2,6-Diaminopimelate + UDP-N-acetylmuramoyl-L-alanyl-D-glutamate -> UDP-N-acetylmuramoyl-L-alanyl-D-gamma-glutamyl-meso-2-6-diaminopimelate + ADP + Phosphate + H+  (cytosol)

6. UDP-N-acetylmuramoyl-L-alanyl-D-glutamyl-meso-2,6-diaminopimeloyl-D-alanyl-D-alanine synthetase, EC 6.3.2.10, 6.3.2.15
   Ala-Ala + UDP-N-acetylmuramoyl-L-alanyl-D-gamma-glutamyl-meso-2-6-diaminopimelate + ATP <-> UDP-N-acetylmuramoyl-L-alanyl-D-glutamyl-6-carboxy-L-lysyl-D-alanyl- D-alanine + ADP + Phosphate + H+  (cytosol)
   Genes: ega:AL523_02640 or slac:SKTS_14590 or hmo:HM1_1592

7. Succinyl-Coa:2,3,4,5-Tetrahydropyridine-2,6-Dicarboxylate N-Succinyltransferase, EC 2.3.1.117
   tetrahydrodipicolinate + H2O + Succinyl-CoA <-> N-Succinyl-L-2-amino-6-oxopimelate + CoA  (cytosol)
   Genes: ecas:ECBG_02553

8. N-Succinyl-L-2,6-Diaminoheptanedioate:2-Oxoglutarate Amino-Transferase, EC 2.6.1.17
   2-Oxoglutarate + N-Succinyl-L-2,6-diaminopimelate <-> L-Glutamate + N-Succinyl-L-2-amino-6-oxopimelate  (cytosol)
   Genes: ega:AL523_07080

9. 2-Aminoadipic Aminotransferase, EC 2.6.1.39
   L-2-Aminoadipate + 2-Oxoglutarate <-> 2-Oxoadipate + L-Glutamate  (cytosol)
   Genes: pft:JBW_04222 or dml:Dmul_28110 or sti:Sthe_2225 or aoe:Clos_1183 or mas:Mahau_2250

10. Acetyl-L,L-diaminopimelate aminotransferase, EC 2.6.1.-
   2-Oxoglutarate + N-acetyl-LL-2,6-diaminopimelate <-> L-2-Acetamido-6-oxopimelate + L-Glutamate  (cytosol)
   Genes: ega:AL523_09555

11. (S)-2,3,4,5-tetrahydropyridine-2,6-dicarboxylate:NAD(P)+ oxidoreductase, EC 1.3.1.26
   NAD + tetrahydrodipicolinate <-> Dihydrodipicolinate + NADH + H+  (cytosol)
   Genes: ega:AL523_01680

12. (S)-2,3,4,5-tetrahydropyridine-2,6-dicarboxylate:NAD(P)+ oxidoreductase, EC 1.3.1.26
   NADP + tetrahydrodipicolinate <-> NADPH + H+ + Dihydrodipicolinate  (cytosol)
   Genes: ega:AL523_01680

Subsystem: Lysine biosynthesis